Geraniol degradation in Escherichia coli MP021017 5
Subsystem of AGORA2 Escherichia coli MP021017 5, a genome-scale metabolic model of Escherichia coli MP021017 5, version 2.01. It holds 4 reactions and 9 genes.

1. geranyl-diphosphate diphosphate-lyase [(3R)-linalool-forming]
   Geranyl diphosphate + H2O <=> (3R)-Linalool + Diphosphate  (cytosol)
   Genes: WP_000424181.1 or ECMP0210175_RS05125

2. geranial:NAD+ oxidoreductase
   H2O + NAD+ + trans-Citral <=> Geranic acid + 2 H+ + NADH  (cytosol)
   Genes: WP_001687776.1 or ECMP0210175_RS19265 or WP_000799956.1

3. 3-hydroxy-5-methylhex-4-enoyl-CoA:NAD+ oxidoreductase
   3-Hydroxy-5-methylhex-4-enoyl-CoA + NAD+ <=> 5-Methyl-3-oxo-4-hexenoyl-CoA + H+ + NADH  (cytosol)
   Genes: ECMP0210175_RS21660 or ECMP0210175_RS13300

4. 3-hydroxy-3-(4-methylpent-3-en-1-yl)glutaryl-CoA acetate-lyase
   3-Hydroxy-3-(4-methylpent-3-en-1-yl)glutaryl-CoA <=> 7-Methyl-3-oxo-6-octenoyl-CoA + Acetate  (cytosol)
   Genes: WP_000224714.1 or ECMP0210175_RS18210